One subsystem of A498_Zielinski_2017_core (PhysiCelldFBA/dfba_sbml_models), a genome-scale metabolic model of Homo sapiens: 4 reactions and 2 genes.
The model file names no subsystems; reactions are grouped by the subsystem or pathway that their identifiers have in BiGG, VMH, KEGG or MetaCyc, so a group may be only a fragment of its pathway.

reaction | equation | compartment | EC | gene rule | PMID
palmitoyl-CoA desaturase (n-C16:0CoA -> n-C16:1CoA) | H+ + NADH + O2 + Palmitoyl-CoA (n-C16:0CoA) → 2 H2O + Hexadecenoyl-CoA (n-C16:1CoA) + NAD+ | cytosol | - | SCD | -
fatty-acyl-CoA synthase (n-C18:0CoA) | 3 H+ + Malonyl-CoA + 2 NADPH + Palmitoyl-CoA (n-C16:0CoA) → CO2 + CoA + H2O + 2 NADP+ + Stearoyl-CoA (n-C18:0CoA) | cytosol | 2.3.1.86 | FASN | -
stearoyl-CoA desaturase (n-C18:0CoA -> n-C18:1CoA) | H+ + NADH + O2 + Stearoyl-CoA (n-C18:0CoA) → 2 H2O + NAD+ + Octadecenoyl-CoA (n-C18:1CoA) | cytosol | - | SCD | -
b-ketoacyl synthetase (palmitate, n-C16:0) | Acetyl-CoA + 20 H+ + 7 Malonyl-CoA + 14 NADPH → 7 CO2 + 8 CoA + 6 H2O + Hexadecanoate (n-C16:0) + 14 NADP+ | cytosol | 2.3.1.41, 2.3.1.85 | FASN | -

Subsystem: Fatty acid elongation